Metabolic pathways - Chitinophaga caeni (part 1 of 7)
KEGG pathway cbae01100
Organism: Chitinophaga caeni (Prokaryotes > Bacteria > Bacteroidota > Chitinophaga)
The steps and any description are KEGG's general ones. This genome's genes are matched to them by orthology.
Class: Pathway map

## Fatty acid biosynthesis, elongation (module M00083, complete in this genome)
Step 1: Acetyl-[acyl-carrier protein] + Malonyl-[acyl-carrier protein] <=> Acetoacetyl-[acp]. Acetyl-[acyl-carrier protein] + Malonyl-[acyl-carrier protein] <=> Acetoacetyl-[acp] + CO2 + Acyl-carrier protein (R04355, EC 2.3.1.179, 2.3.1.41). Catalysed by 3-oxoacyl-[acyl-carrier-protein] synthase I: COR50_10645, COR50_10675, COR50_10700; 3-oxoacyl-[acyl-carrier-protein] synthase II: fabF (COR50_02345), fabF (COR50_07000), COR50_10705, fabF (COR50_16975).
Step 2: Acetoacetyl-[acp] <=> (3R)-3-Hydroxybutanoyl-[acyl-carrier protein]. (3R)-3-Hydroxybutanoyl-[acyl-carrier protein] + NADP+ <=> Acetoacetyl-[acp] + NADPH + H+ (R04533, EC 1.1.1.100). Catalysed by 3-oxoacyl-[acyl-carrier protein] reductase: COR50_03555, fabG (COR50_05775), COR50_10640.
Step 3: (3R)-3-Hydroxybutanoyl-[acyl-carrier protein] <=> But-2-enoyl-[acyl-carrier protein]. (3R)-3-Hydroxybutanoyl-[acyl-carrier protein] <=> But-2-enoyl-[acyl-carrier protein] + H2O (R04428, EC 4.2.1.59). Catalysed by 3-hydroxyacyl-[acyl-carrier-protein] dehydratase: COR50_10725; UDP-3-O-[3-hydroxymyristoyl] N-acetylglucosamine deacetylase / 3-hydroxyacyl-[acyl-carrier-protein] dehydratase: COR50_07925.
Step 4: But-2-enoyl-[acyl-carrier protein] <=> Butyryl-[acp]. Butyryl-[acp] + NAD+ <=> But-2-enoyl-[acyl-carrier protein] + NADH + H+ (R04429, EC 1.3.1.9). Catalysed by enoyl-[acyl-carrier protein] reductase I: COR50_09345; enoyl-[acyl-carrier protein] reductase II: COR50_01760. Alternatively: Butyryl-[acp] + NADP+ <=> But-2-enoyl-[acyl-carrier protein] + NADPH + H+ (R04430, EC 1.3.1.10). Catalysed by enoyl-[acyl-carrier protein] reductase I: COR50_09345.
Step 5: Butyryl-[acp] + Malonyl-[acyl-carrier protein] <=> 3-Oxohexanoyl-[acp]. Butyryl-[acp] + Malonyl-[acyl-carrier protein] <=> 3-Oxohexanoyl-[acp] + CO2 + Acyl-carrier protein (R04952, EC 2.3.1.179, 2.3.1.41). Catalysed by 3-oxoacyl-[acyl-carrier-protein] synthase I: COR50_10645, COR50_10675, COR50_10700; 3-oxoacyl-[acyl-carrier-protein] synthase II: fabF, COR50_10705.
Step 6: 3-Oxohexanoyl-[acp] <=> (3R)-3-Hydroxyhexanoyl-[acyl-carrier protein]. (3R)-3-Hydroxyhexanoyl-[acyl-carrier protein] + NADP+ <=> 3-Oxohexanoyl-[acp] + NADPH + H+ (R04953, EC 1.1.1.100). Catalysed by 3-oxoacyl-[acyl-carrier protein] reductase: COR50_03555, fabG, COR50_10640.
Step 7: (3R)-3-Hydroxyhexanoyl-[acyl-carrier protein] <=> trans-Hex-2-enoyl-[acp]. (3R)-3-Hydroxyhexanoyl-[acyl-carrier protein] <=> trans-Hex-2-enoyl-[acp] + H2O (R04954, EC 4.2.1.59). Catalysed by 3-hydroxyacyl-[acyl-carrier-protein] dehydratase: COR50_10725; UDP-3-O-[3-hydroxymyristoyl] N-acetylglucosamine deacetylase / 3-hydroxyacyl-[acyl-carrier-protein] dehydratase: COR50_07925.
Step 8: trans-Hex-2-enoyl-[acp] <=> Hexanoyl-[acp]. Hexanoyl-[acp] + NAD+ <=> trans-Hex-2-enoyl-[acp] + NADH + H+ (R04955, EC 1.3.1.9). Catalysed by enoyl-[acyl-carrier protein] reductase I: COR50_09345; enoyl-[acyl-carrier protein] reductase II: COR50_01760. Alternatively: Hexanoyl-[acp] + NADP+ <=> trans-Hex-2-enoyl-[acp] + NADPH + H+ (R04956, EC 1.3.1.10). Catalysed by enoyl-[acyl-carrier protein] reductase I: COR50_09345.
Step 9: Hexanoyl-[acp] + Malonyl-[acyl-carrier protein] <=> 3-Oxooctanoyl-[acp]. Hexanoyl-[acp] + Malonyl-[acyl-carrier protein] <=> 3-Oxooctanoyl-[acp] + CO2 + Acyl-carrier protein (R04957, EC 2.3.1.179, 2.3.1.41). Catalysed by 3-oxoacyl-[acyl-carrier-protein] synthase I: COR50_10645, COR50_10675, COR50_10700; 3-oxoacyl-[acyl-carrier-protein] synthase II: fabF, COR50_10705.
Step 10: 3-Oxooctanoyl-[acp] <=> (3R)-3-Hydroxyoctanoyl-[acyl-carrier protein]. (3R)-3-Hydroxyoctanoyl-[acyl-carrier protein] + NADP+ <=> 3-Oxooctanoyl-[acp] + NADPH + H+ (R04536, EC 1.1.1.100). Catalysed by 3-oxoacyl-[acyl-carrier protein] reductase: COR50_03555, fabG, COR50_10640.
Step 11: (3R)-3-Hydroxyoctanoyl-[acyl-carrier protein] <=> trans-Oct-2-enoyl-[acp]. (3R)-3-Hydroxyoctanoyl-[acyl-carrier protein] <=> trans-Oct-2-enoyl-[acp] + H2O (R04537, EC 4.2.1.59). Catalysed by 3-hydroxyacyl-[acyl-carrier-protein] dehydratase: COR50_10725; UDP-3-O-[3-hydroxymyristoyl] N-acetylglucosamine deacetylase / 3-hydroxyacyl-[acyl-carrier-protein] dehydratase: COR50_07925.
Step 12: trans-Oct-2-enoyl-[acp] <=> Octanoyl-[acp]. Octanoyl-[acp] + NAD+ <=> trans-Oct-2-enoyl-[acp] + NADH + H+ (R04958, EC 1.3.1.9). Catalysed by enoyl-[acyl-carrier protein] reductase I: COR50_09345; enoyl-[acyl-carrier protein] reductase II: COR50_01760. Alternatively: Octanoyl-[acp] + NADP+ <=> trans-Oct-2-enoyl-[acp] + NADPH + H+ (R04959, EC 1.3.1.10). Catalysed by enoyl-[acyl-carrier protein] reductase I: COR50_09345.
Step 13: Octanoyl-[acp] + Malonyl-[acyl-carrier protein] <=> 3-Oxodecanoyl-[acp]. Octanoyl-[acp] + Malonyl-[acyl-carrier protein] <=> 3-Oxodecanoyl-[acp] + CO2 + Acyl-carrier protein (R04960, EC 2.3.1.179, 2.3.1.41). Catalysed by 3-oxoacyl-[acyl-carrier-protein] synthase I: COR50_10645, COR50_10675, COR50_10700; 3-oxoacyl-[acyl-carrier-protein] synthase II: fabF, COR50_10705.
Step 14: 3-Oxodecanoyl-[acp] <=> (3R)-3-Hydroxydecanoyl-[acyl-carrier protein]. (3R)-3-Hydroxydecanoyl-[acyl-carrier protein] + NADP+ <=> 3-Oxodecanoyl-[acp] + NADPH (R04534, EC 1.1.1.100). Catalysed by 3-oxoacyl-[acyl-carrier protein] reductase: COR50_03555, fabG, COR50_10640.
Step 15: (3R)-3-Hydroxydecanoyl-[acyl-carrier protein] <=> trans-Dec-2-enoyl-[acp]. (3R)-3-Hydroxydecanoyl-[acyl-carrier protein] <=> trans-Dec-2-enoyl-[acp] + H2O (R04535, EC 4.2.1.59). Catalysed by 3-hydroxyacyl-[acyl-carrier-protein] dehydratase: COR50_10725; UDP-3-O-[3-hydroxymyristoyl] N-acetylglucosamine deacetylase / 3-hydroxyacyl-[acyl-carrier-protein] dehydratase: COR50_07925.
Step 16: trans-Dec-2-enoyl-[acp] <=> Decanoyl-[acp]. Decanoyl-[acp] + NAD+ <=> trans-Dec-2-enoyl-[acp] + NADH + H+ (R04961, EC 1.3.1.9). Catalysed by enoyl-[acyl-carrier protein] reductase I: COR50_09345; enoyl-[acyl-carrier protein] reductase II: COR50_01760. Alternatively: Decanoyl-[acp] + NADP+ <=> trans-Dec-2-enoyl-[acp] + NADPH + H+ (R04962, EC 1.3.1.10). Catalysed by enoyl-[acyl-carrier protein] reductase I: COR50_09345.
Step 17: Decanoyl-[acp] + Malonyl-[acyl-carrier protein] <=> 3-Oxododecanoyl-[acp]. Decanoyl-[acp] + Malonyl-[acyl-carrier protein] <=> 3-Oxododecanoyl-[acp] + CO2 + Acyl-carrier protein (R04963, EC 2.3.1.179, 2.3.1.41). Catalysed by 3-oxoacyl-[acyl-carrier-protein] synthase I: COR50_10645, COR50_10675, COR50_10700; 3-oxoacyl-[acyl-carrier-protein] synthase II: fabF, COR50_10705.
Step 18: 3-Oxododecanoyl-[acp] <=> (3R)-3-Hydroxydodecanoyl-[acyl-carrier protein]. (3R)-3-Hydroxydodecanoyl-[acyl-carrier protein] + NADP+ <=> 3-Oxododecanoyl-[acp] + NADPH + H+ (R04964, EC 1.1.1.100). Catalysed by 3-oxoacyl-[acyl-carrier protein] reductase: COR50_03555, fabG, COR50_10640.
Step 19: (3R)-3-Hydroxydodecanoyl-[acyl-carrier protein] <=> trans-Dodec-2-enoyl-[acp]. (3R)-3-Hydroxydodecanoyl-[acyl-carrier protein] <=> trans-Dodec-2-enoyl-[acp] + H2O (R04965, EC 4.2.1.59). Catalysed by 3-hydroxyacyl-[acyl-carrier-protein] dehydratase: COR50_10725; UDP-3-O-[3-hydroxymyristoyl] N-acetylglucosamine deacetylase / 3-hydroxyacyl-[acyl-carrier-protein] dehydratase: COR50_07925.
Step 20: trans-Dodec-2-enoyl-[acp] <=> Dodecanoyl-[acyl-carrier protein]. Dodecanoyl-[acyl-carrier protein] + NAD+ <=> trans-Dodec-2-enoyl-[acp] + NADH + H+ (R04724, EC 1.3.1.9). Catalysed by enoyl-[acyl-carrier protein] reductase I: COR50_09345; enoyl-[acyl-carrier protein] reductase II: COR50_01760. Alternatively: Dodecanoyl-[acyl-carrier protein] + NADP+ <=> trans-Dodec-2-enoyl-[acp] + NADPH + H+ (R04725, EC 1.3.1.10). Catalysed by enoyl-[acyl-carrier protein] reductase I: COR50_09345.
Step 21: Dodecanoyl-[acyl-carrier protein] + Malonyl-[acyl-carrier protein] <=> 3-Oxotetradecanoyl-[acp]. Dodecanoyl-[acyl-carrier protein] + Malonyl-[acyl-carrier protein] <=> 3-Oxotetradecanoyl-[acp] + CO2 + Acyl-carrier protein (R04726, EC 2.3.1.179, 2.3.1.41). Catalysed by 3-oxoacyl-[acyl-carrier-protein] synthase I: COR50_10645, COR50_10675, COR50_10700; 3-oxoacyl-[acyl-carrier-protein] synthase II: fabF, COR50_10705.
Step 22: 3-Oxotetradecanoyl-[acp] <=> (3R)-3-Hydroxytetradecanoyl-[acyl-carrier protein]. (3R)-3-Hydroxytetradecanoyl-[acyl-carrier protein] + NADP+ <=> 3-Oxotetradecanoyl-[acp] + NADPH + H+ (R04566, EC 1.1.1.100). Catalysed by 3-oxoacyl-[acyl-carrier protein] reductase: COR50_03555, fabG, COR50_10640.
Step 23: (3R)-3-Hydroxytetradecanoyl-[acyl-carrier protein] <=> trans-Tetradec-2-enoyl-[acp]. (3R)-3-Hydroxytetradecanoyl-[acyl-carrier protein] <=> trans-Tetradec-2-enoyl-[acp] + H2O (R04568, EC 4.2.1.59). Catalysed by 3-hydroxyacyl-[acyl-carrier-protein] dehydratase: COR50_10725; UDP-3-O-[3-hydroxymyristoyl] N-acetylglucosamine deacetylase / 3-hydroxyacyl-[acyl-carrier-protein] dehydratase: COR50_07925.
Step 24: trans-Tetradec-2-enoyl-[acp] <=> Tetradecanoyl-[acp]. Tetradecanoyl-[acp] + NAD+ <=> trans-Tetradec-2-enoyl-[acp] + NADH + H+ (R04966, EC 1.3.1.9). Catalysed by enoyl-[acyl-carrier protein] reductase I: COR50_09345; enoyl-[acyl-carrier protein] reductase II: COR50_01760. Alternatively: Tetradecanoyl-[acp] + NADP+ <=> trans-Tetradec-2-enoyl-[acp] + NADPH + H+ (R04967, EC 1.3.1.10). Catalysed by enoyl-[acyl-carrier protein] reductase I: COR50_09345.
Step 25: Tetradecanoyl-[acp] + Malonyl-[acyl-carrier protein] <=> 3-Oxohexadecanoyl-[acp]. Tetradecanoyl-[acp] + Malonyl-[acyl-carrier protein] <=> 3-Oxohexadecanoyl-[acp] + CO2 + Acyl-carrier protein (R04968, EC 2.3.1.179, 2.3.1.41). Catalysed by 3-oxoacyl-[acyl-carrier-protein] synthase I: COR50_10645, COR50_10675, COR50_10700; 3-oxoacyl-[acyl-carrier-protein] synthase II: fabF, COR50_10705.
Step 26: 3-Oxohexadecanoyl-[acp] <=> (3R)-3-Hydroxypalmitoyl-[acyl-carrier protein]. (3R)-3-Hydroxypalmitoyl-[acyl-carrier protein] + NADP+ <=> 3-Oxohexadecanoyl-[acp] + NADPH + H+ (R04543, EC 1.1.1.100). Catalysed by 3-oxoacyl-[acyl-carrier protein] reductase: COR50_03555, fabG, COR50_10640.
Step 27: (3R)-3-Hydroxypalmitoyl-[acyl-carrier protein] <=> trans-Hexadec-2-enoyl-[acp]. (3R)-3-Hydroxypalmitoyl-[acyl-carrier protein] <=> trans-Hexadec-2-enoyl-[acp] + H2O (R04544, EC 4.2.1.59). Catalysed by 3-hydroxyacyl-[acyl-carrier-protein] dehydratase: COR50_10725; UDP-3-O-[3-hydroxymyristoyl] N-acetylglucosamine deacetylase / 3-hydroxyacyl-[acyl-carrier-protein] dehydratase: COR50_07925.
Step 28: trans-Hexadec-2-enoyl-[acp] <=> Hexadecanoyl-[acp]. Hexadecanoyl-[acp] + NAD+ <=> trans-Hexadec-2-enoyl-[acp] + NADH + H+ (R04969, EC 1.3.1.9). Catalysed by enoyl-[acyl-carrier protein] reductase I: COR50_09345; enoyl-[acyl-carrier protein] reductase II: COR50_01760. Alternatively: Hexadecanoyl-[acp] + NADP+ <=> trans-Hexadec-2-enoyl-[acp] + NADPH + H+ (R04970, EC 1.3.1.10). Catalysed by enoyl-[acyl-carrier protein] reductase I: COR50_09345.

## Citrate cycle (TCA cycle, Krebs cycle) (module M00009, complete in this genome)
Step 1: Acetyl-CoA + Oxaloacetate <=> Citrate. Citrate + CoA <=> Acetyl-CoA + H2O + Oxaloacetate (R00351, EC 2.3.3.1). Catalysed by citrate synthase: COR50_09200.
Step 2: Citrate <=> Isocitrate. Citrate <=> cis-Aconitate + H2O (R01325, EC 4.2.1.3). Catalysed by aconitate hydratase A / 2-methylisocitrate dehydratase: COR50_12385. Then: Isocitrate <=> cis-Aconitate + H2O (R01900, EC 4.2.1.3). Catalysed by aconitate hydratase A / 2-methylisocitrate dehydratase: COR50_12385. Alternatively: Citrate <=> Isocitrate (R01324, EC 4.2.1.3). Catalysed by aconitate hydratase A / 2-methylisocitrate dehydratase: COR50_12385.
Step 3: Isocitrate <=> 2-Oxoglutarate. Isocitrate + NADP+ <=> Oxalosuccinate + NADPH + H+ (R01899, EC 1.1.1.42). Catalysed by isocitrate dehydrogenase: COR50_21860, COR50_21865. Then: Oxalosuccinate <=> 2-Oxoglutarate + CO2 (R00268, EC 1.1.1.42). Catalysed by isocitrate dehydrogenase: COR50_21860, COR50_21865. Alternatively: Isocitrate + NADP+ <=> 2-Oxoglutarate + CO2 + NADPH + H+ (R00267, EC 1.1.1.42). Catalysed by isocitrate dehydrogenase: COR50_21860, COR50_21865.
Step 4: 2-Oxoglutarate + Enzyme N6-(lipoyl)lysine => [Dihydrolipoyllysine-residue succinyltransferase] S-succinyldihydrolipoyllysine. 2-Oxoglutarate + Thiamin diphosphate <=> 3-Carboxy-1-hydroxypropyl-ThPP + CO2 (R00621, EC 1.2.4.2). Catalysed by 2-oxoglutarate dehydrogenase E1 component: COR50_00570. Then: 3-Carboxy-1-hydroxypropyl-ThPP + Enzyme N6-(lipoyl)lysine <=> [Dihydrolipoyllysine-residue succinyltransferase] S-succinyldihydrolipoyllysine + Thiamin diphosphate (R03316, EC 1.2.4.2). Catalysed by 2-oxoglutarate dehydrogenase E1 component: COR50_00570. Alternatively: 2-Oxoglutarate + Enzyme N6-(lipoyl)lysine <=> [Dihydrolipoyllysine-residue succinyltransferase] S-succinyldihydrolipoyllysine + CO2 (R01700, EC 1.2.4.2). Catalysed by 2-oxoglutarate dehydrogenase E1 component: COR50_00570.
Step 5: [Dihydrolipoyllysine-residue succinyltransferase] S-succinyldihydrolipoyllysine => Succinyl-CoA + Enzyme N6-(dihydrolipoyl)lysine. Succinyl-CoA + Enzyme N6-(dihydrolipoyl)lysine <=> CoA + [Dihydrolipoyllysine-residue succinyltransferase] S-succinyldihydrolipoyllysine (R02570, EC 2.3.1.61). Catalysed by 2-oxoglutarate dehydrogenase E2 component (dihydrolipoamide succinyltransferase): COR50_00565, COR50_12845.
Step 6: Enzyme N6-(dihydrolipoyl)lysine <=> Enzyme N6-(lipoyl)lysine. Enzyme N6-(dihydrolipoyl)lysine + NAD+ <=> Enzyme N6-(lipoyl)lysine + NADH + H+ (R07618, EC 1.8.1.4). Catalysed by dihydrolipoyl dehydrogenase: lpdA (COR50_12065).
* Alternative to steps 4-5: 2-Oxoglutarate <=> Succinyl-CoA. 2 Reduced ferredoxin + Succinyl-CoA + CO2 + 2 H+ <=> 2 Oxidized ferredoxin + 2-Oxoglutarate + CoA (R01197, EC 1.2.7.11, 1.2.7.3). Catalysed by 2-oxoglutarate/2-oxoacid ferredoxin oxidoreductase subunit alpha: COR50_02595; 2-oxoglutarate/2-oxoacid ferredoxin oxidoreductase subunit beta: COR50_03445.
Step 7: Succinyl-CoA <=> Succinate. ATP + Succinate + CoA <=> ADP + Orthophosphate + Succinyl-CoA (R00405, EC 6.2.1.5). Catalysed by succinyl-CoA synthetase alpha subunit: COR50_02050; succinyl-CoA synthetase beta subunit: COR50_21905.
Step 8: Succinate <=> Fumarate. Quinone + Succinate <=> Hydroquinone + Fumarate (R02164, EC 1.3.5.1). Catalysed by succinate dehydrogenase flavoprotein subunit: sdhA (COR50_21390); succinate dehydrogenase iron-sulfur subunit: COR50_21385; succinate dehydrogenase cytochrome b subunit: COR50_21395.
Step 9: Fumarate <=> (S)-Malate. (S)-Malate <=> Fumarate + H2O (R01082, EC 4.2.1.2). Catalysed by fumarate hydratase, class II: fumC (COR50_07455).
Step 10: (S)-Malate <=> Oxaloacetate. (S)-Malate + NAD+ <=> Oxaloacetate + NADH + H+ (R00342, EC 1.1.1.37). Catalysed by malate dehydrogenase: mdh (COR50_09945).

## Tetrahydrofolate biosynthesis, GTP => THF (module M00126, complete in this genome)
Step 1: GTP <=> Formamidopyrimidine nucleoside triphosphate. GTP + H2O <=> Formamidopyrimidine nucleoside triphosphate (R00428, EC 3.5.4.16). Catalysed by GTP cyclohydrolase IA: folE (COR50_08990).
Step 2: Formamidopyrimidine nucleoside triphosphate <=> 2,5-Diaminopyrimidine nucleoside triphosphate. Formamidopyrimidine nucleoside triphosphate + H2O <=> 2,5-Diaminopyrimidine nucleoside triphosphate + Formate (R05046, EC 3.5.4.16). Catalysed by GTP cyclohydrolase IA: folE.
Step 3: 2,5-Diaminopyrimidine nucleoside triphosphate <=> 2,5-Diamino-6-(5'-triphosphoryl-3',4'-trihydroxy-2'-oxopentyl)-amino-4-oxopyrimidine (R05048, EC 3.5.4.16). Catalysed by GTP cyclohydrolase IA: folE.
Step 4: 2,5-Diamino-6-(5'-triphosphoryl-3',4'-trihydroxy-2'-oxopentyl)-amino-4-oxopyrimidine <=> 7,8-Dihydroneopterin 3'-triphosphate. 7,8-Dihydroneopterin 3'-triphosphate + H2O <=> 2,5-Diamino-6-(5'-triphosphoryl-3',4'-trihydroxy-2'-oxopentyl)-amino-4-oxopyrimidine (R04639, EC 3.5.4.16). Catalysed by GTP cyclohydrolase IA: folE.
Step 5: 7,8-Dihydroneopterin 3'-triphosphate <=> Dihydroneopterin phosphate. Reaction R04638. No gene is listed for this step.
Step 6: Dihydroneopterin phosphate <=> 7,8-Dihydroneopterin. Reaction R04621. No gene is listed for this step.
* Alternative to steps 5-6: 7,8-Dihydroneopterin 3'-triphosphate <=> 7,8-Dihydroneopterin. 7,8-Dihydroneopterin 3'-triphosphate + 3 H2O <=> 7,8-Dihydroneopterin + 3 Orthophosphate (R04620, EC 3.1.3.1). Catalysed by alkaline phosphatase: COR50_00085.
Step 7: 7,8-Dihydroneopterin <=> 6-(Hydroxymethyl)-7,8-dihydropterin. 7,8-Dihydroneopterin <=> Glycolaldehyde + 6-(Hydroxymethyl)-7,8-dihydropterin (R03504, EC 4.1.2.25). Catalysed by 7,8-dihydroneopterin aldolase/epimerase/oxygenase: COR50_12255.
Step 8: 6-(Hydroxymethyl)-7,8-dihydropterin <=> 6-Hydroxymethyl-7,8-dihydropterin diphosphate. ATP + 6-(Hydroxymethyl)-7,8-dihydropterin <=> AMP + 6-Hydroxymethyl-7,8-dihydropterin diphosphate (R03503, EC 2.7.6.3). Catalysed by 2-amino-4-hydroxy-6-hydroxymethyldihydropteridine diphosphokinase: folK (COR50_13675).
Step 9: From the product of step 7: 6-(Hydroxymethyl)-7,8-dihydropterin <=> Dihydropteroate. 6-(Hydroxymethyl)-7,8-dihydropterin + 4-Aminobenzoate <=> Dihydropteroate + H2O (R03066, EC 2.5.1.15). Catalysed by dihydropteroate synthase: folP (COR50_16175).
Step 10: From the product of step 8: 6-Hydroxymethyl-7,8-dihydropterin diphosphate <=> Dihydropteroate. 6-Hydroxymethyl-7,8-dihydropterin diphosphate + 4-Aminobenzoate <=> Diphosphate + Dihydropteroate (R03067, EC 2.5.1.15). Catalysed by dihydropteroate synthase: folP.
Step 11: Dihydropteroate <=> Dihydrofolate. ATP + Dihydropteroate + L-Glutamate <=> ADP + Orthophosphate + Dihydrofolate (R02237, EC 6.3.2.12, 6.3.2.17). Catalysed by dihydrofolate synthase / folylpolyglutamate synthase: COR50_15695.
Step 12: Dihydrofolate <=> Tetrahydrofolate. Tetrahydrofolate + NAD+ <=> Dihydrofolate + NADH + H+ (R00936, EC 1.5.1.3). Catalysed by dihydrofolate reductase: COR50_12665. Alternatively: Tetrahydrofolate + NADP+ <=> Dihydrofolate + NADPH + H+ (R00939, EC 1.5.1.3). Catalysed by dihydrofolate reductase: COR50_12665.

## Pentose phosphate pathway (Pentose phosphate cycle) (module M00004, complete in this genome)
Step 1: beta-D-Glucose 6-phosphate <=> D-Glucono-1,5-lactone 6-phosphate. beta-D-Glucose 6-phosphate + NADP+ <=> D-Glucono-1,5-lactone 6-phosphate + NADPH + H+ (R02736, EC 1.1.1.363, 1.1.1.49). Catalysed by glucose-6-phosphate 1-dehydrogenase: zwf (COR50_01050). Alternatively: beta-D-Glucose 6-phosphate + NAD+ <=> D-Glucono-1,5-lactone 6-phosphate + NADH + H+ (R10907, EC 1.1.1.363). Catalysed by glucose-6-phosphate 1-dehydrogenase: zwf.
Step 2: D-Glucono-1,5-lactone 6-phosphate <=> 6-Phospho-D-gluconate. D-Glucono-1,5-lactone 6-phosphate + H2O <=> 6-Phospho-D-gluconate (R02035, EC 3.1.1.31). Catalysed by 6-phosphogluconolactonase: pgl (COR50_01045); 6-phosphogluconolactonase: COR50_13375.
Step 3: 6-Phospho-D-gluconate <=> D-Ribulose 5-phosphate. 6-Phospho-D-gluconate + NADP+ <=> D-Ribulose 5-phosphate + CO2 + NADPH + H+ (R01528, EC 1.1.1.44). Catalysed by 6-phosphogluconate dehydrogenase: COR50_01055. Alternatively: 6-Phospho-D-gluconate + NAD+ <=> D-Ribulose 5-phosphate + CO2 + NADH + H+ (R10221, EC 1.1.1.343). Catalysed by 6-phosphogluconate dehydrogenase: COR50_01055.
Step 4: D-Ribulose 5-phosphate <=> D-Xylulose 5-phosphate (R01529, EC 5.1.3.1). Catalysed by ribulose-phosphate 3-epimerase: COR50_15830.
Step 5: From the product of step 3: D-Ribulose 5-phosphate <=> D-Ribose 5-phosphate. D-Ribose 5-phosphate <=> D-Ribulose 5-phosphate (R01056, EC 5.3.1.6). Catalysed by ribose 5-phosphate isomerase A: COR50_05185; ribose 5-phosphate isomerase B: rpiB (COR50_03515).
Step 6: D-Ribose 5-phosphate + D-Xylulose 5-phosphate <=> Sedoheptulose 7-phosphate + D-Glyceraldehyde 3-phosphate. Sedoheptulose 7-phosphate + D-Glyceraldehyde 3-phosphate <=> D-Ribose 5-phosphate + D-Xylulose 5-phosphate (R01641, EC 2.2.1.1). Catalysed by transketolase: COR50_06825, COR50_07630.
Step 7: Sedoheptulose 7-phosphate + D-Glyceraldehyde 3-phosphate <=> D-Erythrose 4-phosphate + D-Fructose 6-phosphate (R08575, EC 2.2.1.2). Catalysed by transaldolase: fsa (COR50_10085).
Step 8: D-Erythrose 4-phosphate + D-Xylulose 5-phosphate <=> D-Fructose 6-phosphate + D-Glyceraldehyde 3-phosphate. D-Fructose 6-phosphate + D-Glyceraldehyde 3-phosphate <=> D-Erythrose 4-phosphate + D-Xylulose 5-phosphate (R01067, EC 2.2.1.1). Catalysed by transketolase: COR50_06825, COR50_07630.
Step 9: D-Fructose 6-phosphate <=> alpha-D-Glucose 6-phosphate. alpha-D-Glucose 6-phosphate <=> D-Fructose 6-phosphate (R13199, EC 5.3.1.9). Catalysed by glucose-6-phosphate isomerase: COR50_16310.
Step 10: alpha-D-Glucose 6-phosphate <=> beta-D-Glucose 6-phosphate (R02739, EC 5.3.1.9). Catalysed by glucose-6-phosphate isomerase: COR50_16310.

## Valine/isoleucine biosynthesis, pyruvate => valine / 2-oxobutanoate => isoleucine (module M00019, complete in this genome)
Step 1: Pyruvate <=> (S)-2-Acetolactate. (S)-2-Acetolactate + CO2 <=> 2 Pyruvate (R00226, EC 2.2.1.6). Catalysed by acetolactate synthase I/II/III large subunit: ilvB (COR50_10955); acetolactate synthase I/III small subunit: ilvN (COR50_10960).
Step 2: (S)-2-Acetolactate <=> 3-Hydroxy-3-methyl-2-oxobutanoic acid (R05071, EC 1.1.1.86). Catalysed by ketol-acid reductoisomerase: ilvC (COR50_10965).
Step 3: 3-Hydroxy-3-methyl-2-oxobutanoic acid => (R)-2,3-Dihydroxy-3-methylbutanoate. (R)-2,3-Dihydroxy-3-methylbutanoate + NADP+ <=> 3-Hydroxy-3-methyl-2-oxobutanoic acid + NADPH + H+ (R04440, EC 1.1.1.86). Catalysed by ketol-acid reductoisomerase: ilvC.
* Alternative to steps 2-3: (S)-2-Acetolactate => (R)-2,3-Dihydroxy-3-methylbutanoate. (R)-2,3-Dihydroxy-3-methylbutanoate + NADP+ <=> (S)-2-Acetolactate + NADPH + H+ (R04439, EC 1.1.1.86). Catalysed by ketol-acid reductoisomerase: ilvC.
Step 4: (R)-2,3-Dihydroxy-3-methylbutanoate <=> 3-Methyl-2-oxobutanoic acid. (R)-2,3-Dihydroxy-3-methylbutanoate <=> 3-Methyl-2-oxobutanoic acid + H2O (R04441, EC 4.2.1.9). Catalysed by dihydroxy-acid dehydratase: ilvD (COR50_10950).
Step 5: 3-Methyl-2-oxobutanoic acid <=> L-Valine. L-Valine + 2-Oxoglutarate <=> 3-Methyl-2-oxobutanoic acid + L-Glutamate (R01214, EC 2.6.1.42). Catalysed by branched-chain amino acid aminotransferase: COR50_09660, COR50_10945.
Step 6: New starting compound: 2-Oxobutanoate <=> (S)-2-Aceto-2-hydroxybutanoate. Pyruvate + 2-Oxobutanoate <=> (S)-2-Aceto-2-hydroxybutanoate + CO2 (R08648, EC 2.2.1.6). Catalysed by acetolactate synthase I/II/III large subunit: ilvB; acetolactate synthase I/III small subunit: ilvN.
Step 7: (S)-2-Aceto-2-hydroxybutanoate <=> (R)-3-Hydroxy-3-methyl-2-oxopentanoate (R05069, EC 1.1.1.86). Catalysed by ketol-acid reductoisomerase: ilvC.
Step 8: (R)-3-Hydroxy-3-methyl-2-oxopentanoate => (R)-2,3-Dihydroxy-3-methylpentanoate. (R)-2,3-Dihydroxy-3-methylpentanoate + NADP+ <=> (R)-3-Hydroxy-3-methyl-2-oxopentanoate + NADPH + H+ (R05068, EC 1.1.1.86). Catalysed by ketol-acid reductoisomerase: ilvC.
Step 9: (R)-2,3-Dihydroxy-3-methylpentanoate <=> (S)-3-Methyl-2-oxopentanoic acid. (R)-2,3-Dihydroxy-3-methylpentanoate <=> (S)-3-Methyl-2-oxopentanoic acid + H2O (R05070, EC 4.2.1.9). Catalysed by dihydroxy-acid dehydratase: ilvD.
Step 10: (S)-3-Methyl-2-oxopentanoic acid <=> L-Isoleucine. L-Isoleucine + 2-Oxoglutarate <=> (S)-3-Methyl-2-oxopentanoic acid + L-Glutamate (R02199, EC 2.6.1.42). Catalysed by branched-chain amino acid aminotransferase: COR50_09660, COR50_10945.

## Heme biosynthesis, plants and bacteria, glutamate => heme (module M00121, complete in this genome)
Step 1: L-Glutamate <=> L-Glutamyl-tRNA(Glu). tRNA(Glu) + L-Glutamate + ATP <=> L-Glutamyl-tRNA(Glu) + Diphosphate + AMP (R05578, EC 6.1.1.17). Catalysed by glutamyl-tRNA synthetase: COR50_07430.
Step 2: L-Glutamyl-tRNA(Glu) <=> (S)-4-Amino-5-oxopentanoate. L-Glutamyl-tRNA(Glu) + NADPH + H+ <=> (S)-4-Amino-5-oxopentanoate + tRNA(Glu) + NADP+ (R04109, EC 1.2.1.70). Catalysed by glutamyl-tRNA reductase: hemA (COR50_11225).
Step 3: (S)-4-Amino-5-oxopentanoate <=> 5-Aminolevulinate. 5-Aminolevulinate <=> (S)-4-Amino-5-oxopentanoate (R02272, EC 5.4.3.8). Catalysed by glutamate-1-semialdehyde 2,1-aminomutase: hemL (COR50_11195).
Step 4: 5-Aminolevulinate <=> Porphobilinogen. 2 5-Aminolevulinate <=> Porphobilinogen + 2 H2O (R00036, EC 4.2.1.24). Catalysed by porphobilinogen synthase: COR50_11200.
Step 5: Porphobilinogen <=> Hydroxymethylbilane. 4 Porphobilinogen + H2O <=> Hydroxymethylbilane + 4 Ammonia (R00084, EC 2.5.1.61). Catalysed by hydroxymethylbilane synthase: COR50_11220.
Step 6: Hydroxymethylbilane <=> Uroporphyrinogen III. Hydroxymethylbilane <=> Uroporphyrinogen III + H2O (R03165, EC 4.2.1.75). Catalysed by uroporphyrinogen-III synthase: COR50_06400, COR50_11215.
Step 7: Uroporphyrinogen III <=> Coproporphyrinogen III. Uroporphyrinogen III <=> Coproporphyrinogen III + 4 CO2 (R03197, EC 4.1.1.37). Catalysed by uroporphyrinogen decarboxylase: hemE (COR50_11210).
Step 8: Coproporphyrinogen III <=> Protoporphyrinogen IX. Coproporphyrinogen III + Oxygen <=> Protoporphyrinogen IX + 2 CO2 + 2 H2O (R03220, EC 1.3.3.3). Catalysed by coproporphyrinogen III oxidase: COR50_11205. Alternatively: Coproporphyrinogen III + 2 S-Adenosyl-L-methionine <=> Protoporphyrinogen IX + 2 CO2 + 2 L-Methionine + 2 5'-Deoxyadenosine (R06895, EC 1.3.98.3). Catalysed by oxygen-independent coproporphyrinogen III oxidase: hemN (COR50_05215).
Step 9: Protoporphyrinogen IX <=> Protoporphyrin. Protoporphyrinogen IX + 3 Acceptor <=> Protoporphyrin + 3 Reduced acceptor (R12605, EC 1.3.99.-). Catalysed by protoporphyrinogen IX oxidase: COR50_05210.
Step 10: Protoporphyrin <=> Heme. Protoporphyrin + Fe2+ <=> Heme + 2 H+ (R00310, EC 4.98.1.1). Catalysed by protoporphyrin/coproporphyrin ferrochelatase: COR50_11230.

## Histidine biosynthesis, PRPP => histidine (module M00026, complete in this genome)
Step 1: 5-Phospho-alpha-D-ribose 1-diphosphate <=> 1-(5-Phospho-D-ribosyl)-ATP. 1-(5-Phospho-D-ribosyl)-ATP + Diphosphate <=> ATP + 5-Phospho-alpha-D-ribose 1-diphosphate (R01071, EC 2.4.2.17). Catalysed by ATP phosphoribosyltransferase: COR50_10525.
Step 2: 1-(5-Phospho-D-ribosyl)-ATP <=> Phosphoribosyl-AMP. 1-(5-Phospho-D-ribosyl)-ATP + H2O <=> Phosphoribosyl-AMP + Diphosphate (R04035, EC 3.6.1.31). Catalysed by phosphoribosyl-AMP cyclohydrolase / phosphoribosyl-ATP pyrophosphohydrolase: COR50_10450.
Step 3: Phosphoribosyl-AMP <=> 5-(5-Phospho-D-ribosylaminoformimino)-1-(5-phosphoribosyl)-imidazole-4-carboxamide. Phosphoribosyl-AMP + H2O <=> 5-(5-Phospho-D-ribosylaminoformimino)-1-(5-phosphoribosyl)-imidazole-4-carboxamide (R04037, EC 3.5.4.19). Catalysed by phosphoribosyl-AMP cyclohydrolase / phosphoribosyl-ATP pyrophosphohydrolase: COR50_10450.
Step 4: 5-(5-Phospho-D-ribosylaminoformimino)-1-(5-phosphoribosyl)-imidazole-4-carboxamide <=> N-(5'-Phospho-D-1'-ribulosylformimino)-5-amino-1-(5''-phospho-D-ribosyl)-4-imidazolecarboxamide (R04640, EC 5.3.1.16). Catalysed by phosphoribosylformimino-5-aminoimidazole carboxamide ribotide isomerase: hisA (COR50_10460).
Step 5: N-(5'-Phospho-D-1'-ribulosylformimino)-5-amino-1-(5''-phospho-D-ribosyl)-4-imidazolecarboxamide <=> D-erythro-1-(Imidazol-4-yl)glycerol 3-phosphate. N-(5'-Phospho-D-1'-ribulosylformimino)-5-amino-1-(5''-phospho-D-ribosyl)-4-imidazolecarboxamide + L-Glutamine <=> D-erythro-1-(Imidazol-4-yl)glycerol 3-phosphate + 1-(5'-Phosphoribosyl)-5-amino-4-imidazolecarboxamide + L-Glutamate (R04558, EC 4.3.2.10). Catalysed by imidazole glycerol-phosphate synthase subunit HisF: COR50_10455; imidazole glycerol-phosphate synthase subunit HisH: hisH (COR50_10465).
Step 6: D-erythro-1-(Imidazol-4-yl)glycerol 3-phosphate <=> 3-(Imidazol-4-yl)-2-oxopropyl phosphate. D-erythro-1-(Imidazol-4-yl)glycerol 3-phosphate <=> 3-(Imidazol-4-yl)-2-oxopropyl phosphate + H2O (R03457, EC 4.2.1.19). Catalysed by imidazoleglycerol-phosphate dehydratase / histidinol-phosphatase: COR50_10505.
Step 7: 3-(Imidazol-4-yl)-2-oxopropyl phosphate <=> L-Histidinol phosphate. L-Histidinol phosphate + 2-Oxoglutarate <=> 3-(Imidazol-4-yl)-2-oxopropyl phosphate + L-Glutamate (R03243, EC 2.6.1.9). Catalysed by histidinol-phosphate aminotransferase: hisC (COR50_10515), COR50_17915.
Step 8: L-Histidinol phosphate <=> L-Histidinol. L-Histidinol phosphate + H2O <=> L-Histidinol + Orthophosphate (R03013, EC 3.1.3.15). Catalysed by imidazoleglycerol-phosphate dehydratase / histidinol-phosphatase: COR50_10505.
Step 9: L-Histidinol <=> L-Histidinal. L-Histidinol + NAD+ <=> L-Histidinal + NADH + H+ (R03012, EC 1.1.1.23). Catalysed by histidinol dehydrogenase: hisD (COR50_10520).
Step 10: L-Histidinal <=> L-Histidine. L-Histidinal + H2O + NAD+ <=> L-Histidine + NADH + H+ (R01163, EC 1.1.1.23). Catalysed by histidinol dehydrogenase: hisD.

## Glycolysis (Embden-Meyerhof pathway), glucose => pyruvate (module M00001, complete in this genome)
Step 1: alpha-D-Glucose <=> alpha-D-Glucose 6-phosphate. ATP + alpha-D-Glucose <=> ADP + alpha-D-Glucose 6-phosphate (R01786, EC 2.7.1.2). Catalysed by glucokinase: COR50_19990, COR50_21535.
Step 2: alpha-D-Glucose 6-phosphate <=> D-Fructose 6-phosphate. Reaction R13199 (COR50_16310), as in step 9 of module M00004.
Step 3: D-Fructose 6-phosphate <=> D-Fructose 1,6-bisphosphate. ATP + D-Fructose 6-phosphate <=> ADP + D-Fructose 1,6-bisphosphate (R00756, EC 2.7.1.11). Catalysed by 6-phosphofructokinase 1: pfkA (COR50_12795).
Step 4: D-Fructose 1,6-bisphosphate <=> Glycerone phosphate + D-Glyceraldehyde 3-phosphate (R01068, EC 4.1.2.13). Catalysed by fructose-bisphosphate aldolase, class II: COR50_15965.
Step 5: Glycerone phosphate <=> D-Glyceraldehyde 3-phosphate. D-Glyceraldehyde 3-phosphate <=> Glycerone phosphate (R01015, EC 5.3.1.1). Catalysed by triosephosphate isomerase (TIM): COR50_20975.
Step 6: D-Glyceraldehyde 3-phosphate <=> 3-Phospho-D-glyceroyl phosphate. D-Glyceraldehyde 3-phosphate + Orthophosphate + NAD+ <=> 3-Phospho-D-glyceroyl phosphate + NADH + H+ (R01061, EC 1.2.1.12). Catalysed by glyceraldehyde 3-phosphate dehydrogenase (phosphorylating): gap (COR50_08510).
Step 7: 3-Phospho-D-glyceroyl phosphate <=> 3-Phospho-D-glycerate. ATP + 3-Phospho-D-glycerate <=> ADP + 3-Phospho-D-glyceroyl phosphate (R01512, EC 2.7.2.3). Catalysed by phosphoglycerate kinase: pgk (COR50_08515).
